Biosynthesis of secondary metabolites - Methanogenium sp. S4BF (part 1 of 2)
KEGG pathway mesb01110
Organism: Methanogenium sp. S4BF (Prokaryotes > Archaea > Methanobacteriota > Methanogenium)
The steps and any description are KEGG's general ones. This genome's genes are matched to them by orthology.
Class: Pathway map

Valine/isoleucine biosynthesis, pyruvate => valine / 2-oxobutanoate => isoleucine (module M00019, complete in this genome):
1. Pyruvate <=> (S)-2-Acetolactate. (S)-2-Acetolactate + CO2 <=> 2 Pyruvate (R00226, EC 2.2.1.6). Catalysed by acetolactate synthase I/II/III large subunit: L1S32_01585, ilvB (L1S32_03205); acetolactate synthase I/III small subunit: ilvN (L1S32_03210).
2. (S)-2-Acetolactate <=> 3-Hydroxy-3-methyl-2-oxobutanoic acid (R05071, EC 1.1.1.86). Catalysed by ketol-acid reductoisomerase: ilvC (L1S32_10715).
3. 3-Hydroxy-3-methyl-2-oxobutanoic acid <=> (R)-2,3-Dihydroxy-3-methylbutanoate. (R)-2,3-Dihydroxy-3-methylbutanoate + NADP+ <=> 3-Hydroxy-3-methyl-2-oxobutanoic acid + NADPH + H+ (R04440, EC 1.1.1.86). Catalysed by ketol-acid reductoisomerase: ilvC.
  Alternative to steps 2-3: (S)-2-Acetolactate => (R)-2,3-Dihydroxy-3-methylbutanoate. (R)-2,3-Dihydroxy-3-methylbutanoate + NADP+ <=> (S)-2-Acetolactate + NADPH + H+ (R04439, EC 1.1.1.86). Catalysed by ketol-acid reductoisomerase: ilvC.
4. (R)-2,3-Dihydroxy-3-methylbutanoate <=> 3-Methyl-2-oxobutanoic acid. (R)-2,3-Dihydroxy-3-methylbutanoate <=> 3-Methyl-2-oxobutanoic acid + H2O (R04441, EC 4.2.1.9). Catalysed by dihydroxy-acid dehydratase: ilvD (L1S32_02225).
5. 3-Methyl-2-oxobutanoic acid <=> L-Valine. L-Valine + 2-Oxoglutarate <=> 3-Methyl-2-oxobutanoic acid + L-Glutamate (R01214, EC 2.6.1.42). Catalysed by branched-chain amino acid aminotransferase: ilvE (L1S32_04125).
6. New starting compound: 2-Oxobutanoate <=> (S)-2-Aceto-2-hydroxybutanoate. Pyruvate + 2-Oxobutanoate <=> (S)-2-Aceto-2-hydroxybutanoate + CO2 (R08648, EC 2.2.1.6). Catalysed by acetolactate synthase I/II/III large subunit: L1S32_01585, ilvB; acetolactate synthase I/III small subunit: ilvN.
7. (S)-2-Aceto-2-hydroxybutanoate <=> (R)-3-Hydroxy-3-methyl-2-oxopentanoate (R05069, EC 1.1.1.86). Catalysed by ketol-acid reductoisomerase: ilvC.
8. (R)-3-Hydroxy-3-methyl-2-oxopentanoate <=> (R)-2,3-Dihydroxy-3-methylpentanoate. (R)-2,3-Dihydroxy-3-methylpentanoate + NADP+ <=> (R)-3-Hydroxy-3-methyl-2-oxopentanoate + NADPH + H+ (R05068, EC 1.1.1.86). Catalysed by ketol-acid reductoisomerase: ilvC.
9. (R)-2,3-Dihydroxy-3-methylpentanoate <=> (S)-3-Methyl-2-oxopentanoic acid. (R)-2,3-Dihydroxy-3-methylpentanoate <=> (S)-3-Methyl-2-oxopentanoic acid + H2O (R05070, EC 4.2.1.9). Catalysed by dihydroxy-acid dehydratase: ilvD.
10. (S)-3-Methyl-2-oxopentanoic acid <=> L-Isoleucine. L-Isoleucine + 2-Oxoglutarate <=> (S)-3-Methyl-2-oxopentanoic acid + L-Glutamate (R02199, EC 2.6.1.42). Catalysed by branched-chain amino acid aminotransferase: ilvE.

Lysine biosynthesis, DAP aminotransferase pathway, aspartate => lysine (module M00527, complete in this genome):
1. L-Aspartate <=> 4-Phospho-L-aspartate. ATP + L-Aspartate <=> ADP + 4-Phospho-L-aspartate (R00480, EC 2.7.2.4). Catalysed by aspartate kinase: L1S32_09095.
2. 4-Phospho-L-aspartate <=> L-Aspartate 4-semialdehyde. L-Aspartate 4-semialdehyde + Orthophosphate + NADP+ <=> 4-Phospho-L-aspartate + NADPH + H+ (R02291, EC 1.2.1.11). Catalysed by aspartate-semialdehyde dehydrogenase: asd (L1S32_02695).
3. L-Aspartate 4-semialdehyde <=> (2S,4S)-4-Hydroxy-2,3,4,5-tetrahydrodipicolinate. L-Aspartate 4-semialdehyde + Pyruvate <=> (2S,4S)-4-Hydroxy-2,3,4,5-tetrahydrodipicolinate + H2O (R10147, EC 4.3.3.7). Catalysed by 4-hydroxy-tetrahydrodipicolinate synthase: dapA (L1S32_02680).
4. (2S,4S)-4-Hydroxy-2,3,4,5-tetrahydrodipicolinate <=> 2,3,4,5-Tetrahydrodipicolinate. 2,3,4,5-Tetrahydrodipicolinate + NAD+ + H2O <=> (2S,4S)-4-Hydroxy-2,3,4,5-tetrahydrodipicolinate + NADH + H+ (R04198, EC 1.17.1.8). Catalysed by 4-hydroxy-tetrahydrodipicolinate reductase: dapB (L1S32_02685). Alternatively: 2,3,4,5-Tetrahydrodipicolinate + NADP+ + H2O <=> (2S,4S)-4-Hydroxy-2,3,4,5-tetrahydrodipicolinate + NADPH + H+ (R04199, EC 1.17.1.8). Catalysed by 4-hydroxy-tetrahydrodipicolinate reductase: dapB.
5. 2,3,4,5-Tetrahydrodipicolinate <=> LL-2,6-Diaminoheptanedioate. LL-2,6-Diaminoheptanedioate + 2-Oxoglutarate <=> 2,3,4,5-Tetrahydrodipicolinate + L-Glutamate + H2O (R07613, EC 2.6.1.83). Catalysed by LL-diaminopimelate aminotransferase: L1S32_04855.
6. LL-2,6-Diaminoheptanedioate <=> meso-2,6-Diaminoheptanedioate (R02735, EC 5.1.1.7). Catalysed by diaminopimelate epimerase: dapF (L1S32_00730).
7. meso-2,6-Diaminoheptanedioate <=> L-Lysine. meso-2,6-Diaminoheptanedioate <=> L-Lysine + CO2 (R00451, EC 4.1.1.20). Catalysed by diaminopimelate decarboxylase: lysA (L1S32_04850).

C5 isoprenoid biosynthesis, mevalonate pathway, archaea (module M00849, complete in this genome):
1. Acetyl-CoA <=> Acetoacetyl-CoA. 2 Acetyl-CoA <=> CoA + Acetoacetyl-CoA (R00238, EC 2.3.1.9). Catalysed by acetyl-CoA C-acetyltransferase: L1S32_11465.
2. Acetoacetyl-CoA + Acetyl-CoA <=> (S)-3-Hydroxy-3-methylglutaryl-CoA. (S)-3-Hydroxy-3-methylglutaryl-CoA + CoA <=> Acetyl-CoA + H2O + Acetoacetyl-CoA (R01978, EC 2.3.3.10). Catalysed by hydroxymethylglutaryl-CoA synthase: L1S32_11460.
3. (S)-3-Hydroxy-3-methylglutaryl-CoA <=> (R)-Mevalonate. (R)-Mevalonate + CoA + 2 NADP+ <=> (S)-3-Hydroxy-3-methylglutaryl-CoA + 2 NADPH + 2 H+ (R02082, EC 1.1.1.34). Catalysed by hydroxymethylglutaryl-CoA reductase (NADPH): hmgA (L1S32_11485).
4. (R)-Mevalonate <=> (R)-5-Phosphomevalonate. ATP + (R)-Mevalonate <=> ADP + (R)-5-Phosphomevalonate (R02245, EC 2.7.1.36). Catalysed by mevalonate kinase: mvk (L1S32_04540).
5. (R)-5-Phosphomevalonate <=> trans-Anhydromevalonate 5-phosphate. (R)-5-Phosphomevalonate <=> trans-Anhydromevalonate 5-phosphate + H2O (R12894, EC 4.2.1.182). Catalysed by phosphomecalonate degydratase small subunit: L1S32_03355; phosphomecalonate degydratase large subunit: L1S32_00815.
6. trans-Anhydromevalonate 5-phosphate <=> Isopentenyl phosphate. trans-Anhydromevalonate 5-phosphate <=> Isopentenyl phosphate + CO2 (R12895, EC 4.1.1.126). Catalysed by flavin prenyltransferase: L1S32_00805; anhydromevalonate phosphate decarboxylase: L1S32_00810.
7. From the product of step 3: (R)-Mevalonate <=> (R)-Mevalonate 3-phosphate. Reaction R10779. No gene is listed for this step.
8. (R)-Mevalonate 3-phosphate <=> (R)-Mevalonate 3,5-bisphosphate. Reaction R10780. No gene is listed for this step.
9. (R)-Mevalonate 3,5-bisphosphate <=> Isopentenyl phosphate. Reaction R10781. No gene is listed for this step.
10. Isopentenyl phosphate <=> Isopentenyl diphosphate. ATP + Isopentenyl phosphate <=> ADP + Isopentenyl diphosphate (R10093, EC 2.7.4.26). Catalysed by isopentenyl phosphate kinase: L1S32_04535.
11. Isopentenyl diphosphate <=> Dimethylallyl diphosphate (R01123, EC 5.3.3.2). Catalysed by isopentenyl-diphosphate Delta-isomerase: fni (L1S32_04530).

Tryptophan biosynthesis, chorismate => tryptophan (module M00023, complete in this genome):
1. Chorismate <=> Anthranilate. Chorismate + Ammonia <=> Anthranilate + Pyruvate + H2O (R00985, EC 4.1.3.27). Catalysed by anthranilate synthase component I: L1S32_07585; anthranilate synthase component II: L1S32_07580. Alternatively: Chorismate + L-Glutamine <=> Anthranilate + Pyruvate + L-Glutamate (R00986, EC 4.1.3.27). Catalysed by anthranilate synthase component I: L1S32_07585; anthranilate synthase component II: L1S32_07580.
2. Anthranilate <=> N-(5-Phospho-D-ribosyl)anthranilate. N-(5-Phospho-D-ribosyl)anthranilate + Diphosphate <=> Anthranilate + 5-Phospho-alpha-D-ribose 1-diphosphate (R01073, EC 2.4.2.18). Catalysed by anthranilate phosphoribosyltransferase: trpD (L1S32_07575).
3. N-(5-Phospho-D-ribosyl)anthranilate <=> 1-(2-Carboxyphenylamino)-1-deoxy-D-ribulose 5-phosphate (R03509, EC 5.3.1.24). Catalysed by phosphoribosylanthranilate isomerase: L1S32_00850, L1S32_07565.
4. 1-(2-Carboxyphenylamino)-1-deoxy-D-ribulose 5-phosphate <=> Indoleglycerol phosphate. 1-(2-Carboxyphenylamino)-1-deoxy-D-ribulose 5-phosphate <=> Indoleglycerol phosphate + CO2 + H2O (R03508, EC 4.1.1.48). Catalysed by indole-3-glycerol phosphate synthase: L1S32_07570.
5. Indoleglycerol phosphate <=> L-Tryptophan. L-Serine + Indoleglycerol phosphate <=> L-Tryptophan + D-Glyceraldehyde 3-phosphate + H2O (R02722, EC 4.2.1.20). Catalysed by tryptophan synthase alpha chain: trpA (L1S32_07555); tryptophan synthase beta chain: trpB (L1S32_07560); tryptophan synthase beta chain: L1S32_09830.

Leucine biosynthesis, 2-oxoisovalerate => 2-oxoisocaproate (module M00432, complete in this genome):
1. 3-Methyl-2-oxobutanoic acid + Acetyl-CoA <=> alpha-Isopropylmalate. alpha-Isopropylmalate + CoA <=> Acetyl-CoA + 3-Methyl-2-oxobutanoic acid + H2O (R01213, EC 2.3.3.13). Catalysed by 2-isopropylmalate synthase: L1S32_05315.
2. alpha-Isopropylmalate <=> (2R,3S)-3-Isopropylmalate. alpha-Isopropylmalate <=> 2-Isopropylmaleate + H2O (R03968, EC 4.2.1.33). Catalysed by 3-isopropylmalate/(R)-2-methylmalate dehydratase large subunit: L1S32_07385; 3-isopropylmalate/(R)-2-methylmalate dehydratase small subunit: L1S32_07390. Then: (2R,3S)-3-Isopropylmalate <=> 2-Isopropylmaleate + H2O (R04001, EC 4.2.1.33). Catalysed by 3-isopropylmalate/(R)-2-methylmalate dehydratase large subunit: L1S32_07385; 3-isopropylmalate/(R)-2-methylmalate dehydratase small subunit: L1S32_07390.
3. (2R,3S)-3-Isopropylmalate => 4-Methyl-2-oxopentanoate. (2R,3S)-3-Isopropylmalate + NAD+ <=> (2S)-2-Isopropyl-3-oxosuccinate + NADH + H+ (R04426, EC 1.1.1.85). Catalysed by 3-isopropylmalate dehydrogenase: L1S32_07395. Then: 4-Methyl-2-oxopentanoate + CO2 <=> (2S)-2-Isopropyl-3-oxosuccinate (R01652). Non-enzymatic.

dTDP-L-Rha biosynthesis, Glc-1P => dTDP-L-Rha (module M00793, complete in this genome):
1. D-Glucose 1-phosphate <=> dTDP-glucose. dTTP + D-Glucose 1-phosphate <=> Diphosphate + dTDP-glucose (R02328, EC 2.7.7.24). Catalysed by glucose-1-phosphate thymidylyltransferase: L1S32_04230, L1S32_11040; UDP-N-acetylglucosamine diphosphorylase / glucose-1-phosphate thymidylyltransferase / UDP-N-acetylgalactosamine diphosphorylase / glucosamine-1-phosphate N-acetyltransferase / galactosamine-1-phosphate N-acetyltransferase: L1S32_11035.
2. dTDP-glucose <=> dTDP-4-oxo-6-deoxy-D-glucose. dTDP-glucose <=> dTDP-4-oxo-6-deoxy-D-glucose + H2O (R06513, EC 4.2.1.46). Catalysed by dTDP-glucose 4,6-dehydratase: rfbB (L1S32_04240).
3. dTDP-4-oxo-6-deoxy-D-glucose <=> dTDP-4-dehydro-beta-L-rhamnose (R06514, EC 5.1.3.13). Catalysed by dTDP-4-dehydrorhamnose 3,5-epimerase: L1S32_04165, L1S32_04245.
4. dTDP-4-dehydro-beta-L-rhamnose <=> dTDP-L-rhamnose. dTDP-L-rhamnose + NADP+ <=> dTDP-4-dehydro-beta-L-rhamnose + NADPH + H+ (R02777, EC 1.1.1.133). Catalysed by dTDP-4-dehydrorhamnose reductase: rfbD (L1S32_04235).

C10-C20 isoprenoid biosynthesis, bacteria (module M00364, complete in this genome):
1. Dimethylallyl diphosphate + Isopentenyl diphosphate <=> Geranyl diphosphate. Dimethylallyl diphosphate + Isopentenyl diphosphate <=> Diphosphate + Geranyl diphosphate (R01658, EC 2.5.1.1). Catalysed by geranylgeranyl diphosphate synthase, type I: L1S32_04520.
2. Geranyl diphosphate + Isopentenyl diphosphate <=> trans,trans-Farnesyl diphosphate. Geranyl diphosphate + Isopentenyl diphosphate <=> Diphosphate + trans,trans-Farnesyl diphosphate (R02003, EC 2.5.1.10). Catalysed by geranylgeranyl diphosphate synthase, type I: L1S32_04520.
3. trans,trans-Farnesyl diphosphate + Isopentenyl diphosphate <=> Geranylgeranyl diphosphate. trans,trans-Farnesyl diphosphate + Isopentenyl diphosphate <=> Diphosphate + Geranylgeranyl diphosphate (R02061, EC 2.5.1.29). Catalysed by geranylgeranyl diphosphate synthase, type I: L1S32_04520.

Histidine biosynthesis, PRPP => histidine (module M00026, partly present):
1. 5-Phospho-alpha-D-ribose 1-diphosphate <=> 1-(5-Phospho-D-ribosyl)-ATP. 1-(5-Phospho-D-ribosyl)-ATP + Diphosphate <=> ATP + 5-Phospho-alpha-D-ribose 1-diphosphate (R01071, EC 2.4.2.17). Catalysed by ATP phosphoribosyltransferase: hisG (L1S32_06570).
2. 1-(5-Phospho-D-ribosyl)-ATP <=> Phosphoribosyl-AMP. 1-(5-Phospho-D-ribosyl)-ATP + H2O <=> Phosphoribosyl-AMP + Diphosphate (R04035, EC 3.6.1.31). Catalysed by phosphoribosyl-ATP pyrophosphohydrolase: hisE (L1S32_05130).
3. Phosphoribosyl-AMP <=> 5-(5-Phospho-D-ribosylaminoformimino)-1-(5-phosphoribosyl)-imidazole-4-carboxamide. Phosphoribosyl-AMP + H2O <=> 5-(5-Phospho-D-ribosylaminoformimino)-1-(5-phosphoribosyl)-imidazole-4-carboxamide (R04037, EC 3.5.4.19). Catalysed by phosphoribosyl-AMP cyclohydrolase: hisI (L1S32_01185).
4. 5-(5-Phospho-D-ribosylaminoformimino)-1-(5-phosphoribosyl)-imidazole-4-carboxamide <=> N-(5'-Phospho-D-1'-ribulosylformimino)-5-amino-1-(5''-phospho-D-ribosyl)-4-imidazolecarboxamide (R04640, EC 5.3.1.16). Catalysed by phosphoribosylformimino-5-aminoimidazole carboxamide ribotide isomerase: hisA (L1S32_06575), L1S32_09495.
5. N-(5'-Phospho-D-1'-ribulosylformimino)-5-amino-1-(5''-phospho-D-ribosyl)-4-imidazolecarboxamide <=> D-erythro-1-(Imidazol-4-yl)glycerol 3-phosphate. N-(5'-Phospho-D-1'-ribulosylformimino)-5-amino-1-(5''-phospho-D-ribosyl)-4-imidazolecarboxamide + L-Glutamine <=> D-erythro-1-(Imidazol-4-yl)glycerol 3-phosphate + 1-(5'-Phosphoribosyl)-5-amino-4-imidazolecarboxamide + L-Glutamate (R04558, EC 4.3.2.10). Catalysed by imidazole glycerol-phosphate synthase subunit HisF: hisF (L1S32_07300); imidazole glycerol-phosphate synthase subunit HisH: hisH (L1S32_02005).
6. D-erythro-1-(Imidazol-4-yl)glycerol 3-phosphate <=> 3-(Imidazol-4-yl)-2-oxopropyl phosphate. D-erythro-1-(Imidazol-4-yl)glycerol 3-phosphate <=> 3-(Imidazol-4-yl)-2-oxopropyl phosphate + H2O (R03457, EC 4.2.1.19). Catalysed by imidazoleglycerol-phosphate dehydratase: hisB (L1S32_06580).
7. 3-(Imidazol-4-yl)-2-oxopropyl phosphate <=> L-Histidinol phosphate. L-Histidinol phosphate + 2-Oxoglutarate <=> 3-(Imidazol-4-yl)-2-oxopropyl phosphate + L-Glutamate (R03243, EC 2.6.1.9). Catalysed by histidinol-phosphate aminotransferase: L1S32_07710.
8. L-Histidinol phosphate <=> L-Histidinol. Reaction R03013. No gene is listed for this step.
9. L-Histidinol <=> L-Histidinal. L-Histidinol + NAD+ <=> L-Histidinal + NADH + H+ (R03012, EC 1.1.1.23). Catalysed by histidinol dehydrogenase: hisD (L1S32_07515).
10. L-Histidinal <=> L-Histidine. L-Histidinal + H2O + NAD+ <=> L-Histidine + NADH + H+ (R01163, EC 1.1.1.23). Catalysed by histidinol dehydrogenase: hisD.

Heme biosynthesis, plants and bacteria, glutamate => heme (module M00121, partly present):
1. L-Glutamate <=> L-Glutamyl-tRNA(Glu). tRNA(Glu) + L-Glutamate + ATP <=> L-Glutamyl-tRNA(Glu) + Diphosphate + AMP (R05578, EC 6.1.1.17). Catalysed by glutamyl-tRNA synthetase: L1S32_04515.
2. L-Glutamyl-tRNA(Glu) <=> (S)-4-Amino-5-oxopentanoate. L-Glutamyl-tRNA(Glu) + NADPH + H+ <=> (S)-4-Amino-5-oxopentanoate + tRNA(Glu) + NADP+ (R04109, EC 1.2.1.70). Catalysed by glutamyl-tRNA reductase: hemA (L1S32_02115).
3. (S)-4-Amino-5-oxopentanoate <=> 5-Aminolevulinate. 5-Aminolevulinate <=> (S)-4-Amino-5-oxopentanoate (R02272, EC 5.4.3.8). Catalysed by glutamate-1-semialdehyde 2,1-aminomutase: L1S32_02125.
4. 5-Aminolevulinate <=> Porphobilinogen. 2 5-Aminolevulinate <=> Porphobilinogen + 2 H2O (R00036, EC 4.2.1.24). Catalysed by porphobilinogen synthase: hemB (L1S32_02120).
5. Porphobilinogen <=> Hydroxymethylbilane. 4 Porphobilinogen + H2O <=> Hydroxymethylbilane + 4 Ammonia (R00084, EC 2.5.1.61). Catalysed by hydroxymethylbilane synthase: hemC (L1S32_02130).
6. Hydroxymethylbilane <=> Uroporphyrinogen III. Reaction R03165. No gene is listed for this step.
7. Uroporphyrinogen III <=> Coproporphyrinogen III. Reaction R03197. No gene is listed for this step.
8. Coproporphyrinogen III <=> Protoporphyrinogen IX. Reaction R03220 or R06895. No gene is listed for this step.
9. Protoporphyrinogen IX <=> Protoporphyrin. Protoporphyrinogen IX + 3 Quinone <=> Protoporphyrin + 3 Hydroquinone (R09489, EC 1.3.5.3). Catalysed by menaquinone-dependent protoporphyrinogen oxidase: L1S32_00660, L1S32_00665.
10. Protoporphyrin <=> Heme. Reaction R00310. No gene is listed for this step.

Siroheme biosynthesis, glutamyl-tRNA => siroheme (module M00846, partly present):
1. L-Glutamyl-tRNA(Glu) <=> (S)-4-Amino-5-oxopentanoate. Reaction R04109 (hemA), as in step 2 of module M00121.
2. (S)-4-Amino-5-oxopentanoate <=> 5-Aminolevulinate. Reaction R02272 (L1S32_02125), as in step 3 of module M00121.
3. 5-Aminolevulinate <=> Porphobilinogen. Reaction R00036 (hemB), as in step 4 of module M00121.
4. Porphobilinogen <=> Hydroxymethylbilane. Reaction R00084 (hemC), as in step 5 of module M00121.
5. Hydroxymethylbilane <=> Uroporphyrinogen III. Reaction R03165. No gene is listed for this step.
6. Uroporphyrinogen III <=> Precorrin 2. 2 S-Adenosyl-L-methionine + Uroporphyrinogen III <=> 2 S-Adenosyl-L-homocysteine + Precorrin 2 (R03194, EC 2.1.1.107). Catalysed by uroporphyrin-III C-methyltransferase: cobA (L1S32_02135).
7. Precorrin 2 <=> Sirohydrochlorin. Precorrin 2 + NAD+ <=> Sirohydrochlorin + NADH + H+ (R03947, EC 1.3.1.76). Catalysed by precorrin-2 dehydrogenase: L1S32_02110.
8. Sirohydrochlorin <=> Siroheme. Reaction R02864. No gene is listed for this step.

Threonine biosynthesis, aspartate => homoserine => threonine (module M00018, partly present):
1. L-Aspartate <=> 4-Phospho-L-aspartate. Reaction R00480 (L1S32_09095), as in step 1 of module M00527.
2. 4-Phospho-L-aspartate <=> L-Aspartate 4-semialdehyde. Reaction R02291 (asd), as in step 2 of module M00527.
3. L-Aspartate 4-semialdehyde <=> L-Homoserine. L-Homoserine + NAD+ <=> L-Aspartate 4-semialdehyde + NADH + H+ (R01773, EC 1.1.1.3). Catalysed by homoserine dehydrogenase: L1S32_03530. Alternatively: L-Homoserine + NADP+ <=> L-Aspartate 4-semialdehyde + NADPH + H+ (R01775, EC 1.1.1.3). Catalysed by homoserine dehydrogenase: L1S32_03530.
4. L-Homoserine <=> O-Phospho-L-homoserine. Reaction R01771. No gene is listed for this step.
5. O-Phospho-L-homoserine <=> L-Threonine. O-Phospho-L-homoserine + H2O <=> L-Threonine + Orthophosphate (R01466, EC 4.2.3.1). Catalysed by threonine synthase: thrC (L1S32_00355).

Ornithine-ammonia cycle (module M00978, partly present):
1. Ammonia <=> L-Glutamine. ATP + L-Glutamate + Ammonia <=> ADP + Orthophosphate + L-Glutamine (R00253, EC 6.3.1.2). Catalysed by glutamine synthetase: glnA (L1S32_01530).
2. L-Glutamine <=> Carbamoyl phosphate. 2 ATP + L-Glutamine + HCO3- + H2O <=> 2 ADP + Orthophosphate + L-Glutamate + Carbamoyl phosphate (R00575, EC 6.3.5.5). Catalysed by carbamoyl-phosphate synthase large subunit: carB (L1S32_02245); carbamoyl-phosphate synthase small subunit: carA (L1S32_02240).
3. Carbamoyl phosphate <=> L-Citrulline. Carbamoyl phosphate + L-Ornithine <=> Orthophosphate + L-Citrulline (R01398, EC 2.1.3.3). Catalysed by ornithine carbamoyltransferase: argF (L1S32_02835), argF (L1S32_08975).
4. L-Citrulline <=> N-(L-Arginino)succinate. ATP + L-Citrulline + L-Aspartate <=> AMP + Diphosphate + N-(L-Arginino)succinate (R01954, EC 6.3.4.5). Catalysed by argininosuccinate synthase: L1S32_02855.
5. N-(L-Arginino)succinate <=> L-Arginine. N-(L-Arginino)succinate <=> Fumarate + L-Arginine (R01086, EC 4.3.2.1). Catalysed by argininosuccinate lyase: argH (L1S32_06445).
6. L-Arginine <=> CO2 + Ammonia. Reaction R13308. No gene is listed for this step.

Phenylalanine biosynthesis, chorismate => phenylpyruvate => phenylalanine (module M00024, partly present):
1. Chorismate <=> Prephenate (R01715, EC 5.4.99.5). Catalysed by chorismate mutase: L1S32_09285.
2. Prephenate <=> Phenylpyruvate. Prephenate <=> Phenylpyruvate + H2O + CO2 (R01373, EC 4.2.1.51). Catalysed by prephenate dehydratase: L1S32_07030.
3. Phenylpyruvate <=> L-Phenylalanine. L-Phenylalanine + 2-Oxoglutarate <=> Phenylpyruvate + L-Glutamate (R00694, EC 2.6.1.1, 2.6.1.9). Catalysed by aspartate aminotransferase: L1S32_02895, L1S32_10100; histidinol-phosphate aminotransferase: L1S32_07710.

Further reactions:
  D-Ribulose 1,5-bisphosphate <=> 2-Phosphoglycolate + 3-Phospho-D-glycerate. D-Ribulose 1,5-bisphosphate + Oxygen <=> 3-Phospho-D-glycerate + 2-Phosphoglycolate (R03140, EC 4.1.1.39). Catalysed by ribulose-bisphosphate carboxylase large chain: L1S32_00725.
  2-Phosphoglycolate <=> Glycolate. 2-Phosphoglycolate + H2O <=> Glycolate + Orthophosphate (R01334, EC 3.1.3.18). Catalysed by phosphoglycolate phosphatase: L1S32_04835.
  Glyoxylate + L-Glutamate <=> 2-Oxoglutarate + Glycine. Glycine + 2-Oxoglutarate <=> Glyoxylate + L-Glutamate (R00372, EC 2.6.1.-). Catalysed by 2-aminoadipate transaminase: L1S32_04995, L1S32_10875.
  Glycine <=> L-Serine. 5,10-Methylenetetrahydrofolate + Glycine + H2O <=> Tetrahydrofolate + L-Serine (R00945, EC 2.1.2.1). Catalysed by glycine hydroxymethyltransferase: L1S32_04755.
  Glycine <=> Ammonia. Glycine + Tetrahydrofolate + NAD+ <=> 5,10-Methylenetetrahydrofolate + Ammonia + CO2 + NADH + H+ (R01221, EC 1.4.1.27). Catalysed by dihydrolipoyl dehydrogenase: L1S32_08130.
  D-Ribulose 5-phosphate <=> L-3,4-Dihydroxybutan-2-one 4-phosphate. D-Ribulose 5-phosphate <=> L-3,4-Dihydroxybutan-2-one 4-phosphate + Formate (R07281, EC 4.1.99.12). Catalysed by 3,4-dihydroxy 2-butanone 4-phosphate synthase: ribB (L1S32_11445).
  5-Amino-6-(1-D-ribitylamino)uracil + L-3,4-Dihydroxybutan-2-one 4-phosphate <=> 6,7-Dimethyl-8-(D-ribityl)lumazine. 5-Amino-6-(1-D-ribitylamino)uracil + L-3,4-Dihydroxybutan-2-one 4-phosphate <=> 6,7-Dimethyl-8-(D-ribityl)lumazine + 2 H2O + Orthophosphate (R04457, EC 2.5.1.78). Catalysed by 6,7-dimethyl-8-ribityllumazine synthase: ribH (L1S32_10095).
  6,7-Dimethyl-8-(D-ribityl)lumazine <=> Riboflavin. 2 6,7-Dimethyl-8-(D-ribityl)lumazine <=> Riboflavin + 5-Amino-6-(1-D-ribitylamino)uracil (R00066, EC 2.5.1.9). Catalysed by riboflavin synthase: ribC (L1S32_10090).
  FMN <=> FAD. ATP + FMN <=> Diphosphate + FAD (R00161, EC 2.7.7.2). Catalysed by FAD synthetase: L1S32_11425.
  1,4-Dihydroxy-2-naphthoate + all-trans-Polyprenyl diphosphate <=> Demethylmenaquinol. all-trans-Polyprenyl diphosphate + 1,4-Dihydroxy-2-naphthoate <=> Demethylmenaquinol + Diphosphate + CO2 (R10757, EC 2.5.1.74). Catalysed by 1,4-dihydroxy-2-naphthoate polyprenyltransferase: L1S32_08665.
  4-Hydroxy-3-polyprenylbenzoate <=> 2-Polyprenylphenol. 2-Polyprenylphenol + CO2 <=> 4-Hydroxy-3-polyprenylbenzoate (R04985, EC 4.1.1.98). Catalysed by flavin prenyltransferase: L1S32_00805.
  D-Fructose 6-phosphate <=> D-Mannose 6-phosphate. D-Mannose 6-phosphate <=> D-Fructose 6-phosphate (R00772, EC 5.3.1.8). Catalysed by mannose-1-phosphate guanylyltransferase / mannose-6-phosphate isomerase: L1S32_02430.
  D-Mannose 6-phosphate <=> D-Mannose 1-phosphate (R01818, EC 5.4.2.8). Catalysed by phosphomannomutase / phosphoglucomutase: glmM (L1S32_00855).
  D-Mannose 1-phosphate <=> GDP-mannose. GTP + D-Mannose 1-phosphate <=> Diphosphate + GDP-mannose (R00885, EC 2.7.7.13). Catalysed by mannose-1-phosphate guanylyltransferase: L1S32_01110; mannose-1-phosphate guanylyltransferase / mannose-6-phosphate isomerase: L1S32_02430.
  Indoleglycerol phosphate <=> Indole. Indoleglycerol phosphate <=> Indole + D-Glyceraldehyde 3-phosphate (R02340, EC 4.2.1.20). Catalysed by tryptophan synthase alpha chain: trpA; tryptophan synthase beta chain: trpB; tryptophan synthase beta chain: L1S32_09830.
  L-Methionine <=> S-Adenosyl-L-methionine. Orthophosphate + Diphosphate + S-Adenosyl-L-methionine <=> ATP + L-Methionine + H2O (R00177, EC 2.5.1.6). Catalysed by S-adenosylmethionine synthetase: L1S32_06565.
  3-Dehydroquinate <=> 3-Dehydroshikimate. 3-Dehydroquinate <=> 3-Dehydroshikimate + H2O (R03084, EC 4.2.1.10). Catalysed by 3-dehydroquinate dehydratase I: L1S32_01795.
  Shikimate 3-phosphate <=> 5-O-(1-Carboxyvinyl)-3-phosphoshikimate. Phosphoenolpyruvate + Shikimate 3-phosphate <=> Orthophosphate + 5-O-(1-Carboxyvinyl)-3-phosphoshikimate (R03460, EC 2.5.1.19). Catalysed by 3-phosphoshikimate 1-carboxyvinyltransferase: aroA (L1S32_07025).
  5-O-(1-Carboxyvinyl)-3-phosphoshikimate <=> Chorismate. 5-O-(1-Carboxyvinyl)-3-phosphoshikimate <=> Chorismate + Orthophosphate (R01714, EC 4.2.3.5). Catalysed by chorismate synthase: L1S32_07015.
  (S)-Malate <=> Oxaloacetate. (S)-Malate + NAD+ <=> Oxaloacetate + NADH + H+ (R00342, EC 1.1.1.37). Catalysed by malate dehydrogenase: L1S32_00645, L1S32_10305.
  2-Dehydropantoate <=> (R)-Pantoate. (R)-Pantoate + NADP+ <=> 2-Dehydropantoate + NADPH + H+ (R02472, EC 1.1.1.169). Catalysed by 2-dehydropantoate 2-reductase: L1S32_00615.
